BPE_RA10 (Devlin-Moyer/macaw): Calvin-Benson-Bassham cycle
Organism: an organism or community that the file does not name
7 reactions and 6 genes.

1. phosphoglycerate kinase;3-phosphoglycerate kinase, EC 2.7.2.3
   ATP + 3-phospho-D-glycerate <-> ADP + 3-phospho-D-glyceroyl-phosphate  (system)
   Genes: BP0801 or BP1001

2. fructose 1,6-bisphosphatase;fructose-1,6-bisphosphatase;fructose-1,6-biphosphate phosphatase, EC 3.1.3.11
   fructose 1,6-bisphosphate + H2O -> beta-D-fructofuranose 6-phosphate + phosphate  (system)
   Genes: BP0868

3. transketolase;D-fructose 6-phosphate:D-glyceraldehyde-3-phosphate glycolaldehydetransferase, EC 2.2.1.1
   D-erythrose 4-phosphate + D-xylulose 5-phosphate <-> beta-D-fructofuranose 6-phosphate + D-glyceraldehyde 3-phosphate  (system)
   Genes: BP0999

4. triosephosphate isomerase;triose-phosphate isomerase;D-glyceraldehyde-3-phosphate aldose-ketose-isomerase;triose phosphate isomerase, EC 5.3.1.1
   D-glyceraldehyde 3-phosphate <-> glycerone phosphate  (system)
   Genes: BP0801

5. sedoheptulose-7-phosphate:D-glyceraldehyde-3-phosphate glycoaldehyde transferase;transketolase, EC 2.2.1.1
   Sedoheptulose7-phosphate + D-glyceraldehyde 3-phosphate <-> ribose-5-phosphate + D-xylulose 5-phosphate  (system)
   Genes: BP0999

6. ribose-5-phosphate isomerase A;ribose 5-phosphate isomerase, EC 5.3.1.6
   ribose-5-phosphate <-> D-ribulose 5-phosphate  (system)
   Genes: BP2339

7. ribulose phosphate 3-epimerase;ribulose-phosphate 3-epimerase;pentose-5-phosphate 3-epimerase, EC 5.1.3.1
   D-ribulose 5-phosphate <-> D-xylulose 5-phosphate  (system)
   Genes: BP3266